Pathway: Porphyrin metabolism - Pseudomonas aeruginosa PAO1
KEGG pathway pae00860
Organism: Pseudomonas aeruginosa PAO1 (Prokaryotes > Bacteria > other Gammaproteobacteria > Pseudomonas)
Projected from a reference pathway through KEGG orthologs, so not all of it need apply to this organism.
Class: Metabolism > Metabolism of cofactors and vitamins

Porphyrins are a group of chemical compounds with the backbone ring structure consisting of four linked pyrrole units. Metal complexes of porphyrins, as well as those of corrinoids with the one-carbon shorter ring structure, play important biological roles. They include iron-containing heme, magnesium-containing chlorophyll, nickel-containing coenzyme F430 and cobalt-containing cobamide (such as vitamin B12 coenzyme) as shown in this map.

## Heme biosynthesis, plants and bacteria, glutamate => heme (module M00121, complete in this genome)
1. L-Glutamate => L-Glutamyl-tRNA(Glu). tRNA(Glu) + L-Glutamate + ATP <=> L-Glutamyl-tRNA(Glu) + Diphosphate + AMP (R05578, EC 6.1.1.17). Catalysed by glutamyl-tRNA synthetase: gltX (PA3134).
2. L-Glutamyl-tRNA(Glu) => (S)-4-Amino-5-oxopentanoate. L-Glutamyl-tRNA(Glu) + NADPH + H+ <=> (S)-4-Amino-5-oxopentanoate + tRNA(Glu) + NADP+ (R04109, EC 1.2.1.70). Catalysed by glutamyl-tRNA reductase: hemA (PA4666).
3. (S)-4-Amino-5-oxopentanoate => 5-Aminolevulinate. 5-Aminolevulinate <=> (S)-4-Amino-5-oxopentanoate (R02272, EC 5.4.3.8). Catalysed by glutamate-1-semialdehyde 2,1-aminomutase: hemL (PA3977), PA4088, PA5523.
4. 5-Aminolevulinate => Porphobilinogen. 2 5-Aminolevulinate <=> Porphobilinogen + 2 H2O (R00036, EC 4.2.1.24). Catalysed by porphobilinogen synthase: hemB (PA5243).
5. Porphobilinogen => Hydroxymethylbilane. 4 Porphobilinogen + H2O <=> Hydroxymethylbilane + 4 Ammonia (R00084, EC 2.5.1.61). Catalysed by hydroxymethylbilane synthase: hemC (PA5260).
6. Hydroxymethylbilane => Uroporphyrinogen III. Hydroxymethylbilane <=> Uroporphyrinogen III + H2O (R03165, EC 4.2.1.75). Catalysed by uroporphyrinogen-III synthase: hemD (PA5259).
7. Uroporphyrinogen III => Coproporphyrinogen III. Uroporphyrinogen III <=> Coproporphyrinogen III + 4 CO2 (R03197, EC 4.1.1.37). Catalysed by uroporphyrinogen decarboxylase: hemE (PA5034).
8. Coproporphyrinogen III => Protoporphyrinogen IX. Coproporphyrinogen III + Oxygen <=> Protoporphyrinogen IX + 2 CO2 + 2 H2O (R03220, EC 1.3.3.3). Catalysed by coproporphyrinogen III oxidase: hemF (PA0024). Alternatively: Coproporphyrinogen III + 2 S-Adenosyl-L-methionine <=> Protoporphyrinogen IX + 2 CO2 + 2 L-Methionine + 2 5'-Deoxyadenosine (R06895, EC 1.3.98.3). Catalysed by oxygen-independent coproporphyrinogen III oxidase: hemN (PA1546).
9. Protoporphyrinogen IX => Protoporphyrin. Protoporphyrinogen IX + 3 Acceptor <=> Protoporphyrin + 3 Reduced acceptor (R12605, EC 1.3.99.-). Catalysed by protoporphyrinogen IX oxidase: PA0661.
10. Protoporphyrin => Heme. Protoporphyrin + Fe2+ <=> Heme + 2 H+ (R00310, EC 4.98.1.1). Catalysed by protoporphyrin/coproporphyrin ferrochelatase: hemH (PA4655).

## Cobalamin biosynthesis, cobyrinate a,c-diamide => cobalamin (module M00122, complete in this genome)
1. Cob(II)yrinate a,c diamide => Adenosyl cobyrinate a,c diamide. 2 ATP + 2 Cob(II)yrinate a,c diamide + [Reduced NADPH---hemoprotein reductase] <=> 2 Triphosphate + 2 Adenosyl cobyrinate a,c diamide + [Oxidized NADPH---hemoprotein reductase] (R12184, EC 2.5.1.17). Catalysed by cob(I)alamin adenosyltransferase: PA4399; cob(I)alamin adenosyltransferase: cobO (PA1272).
2. Adenosyl cobyrinate a,c diamide => Adenosyl cobyrinate hexaamide. Adenosyl cobyrinate a,c diamide + 4 L-Glutamine + 4 ATP + 4 H2O <=> Adenosyl cobyrinate hexaamide + 4 L-Glutamate + 4 Orthophosphate + 4 ADP (R05225, EC 6.3.5.10). Catalysed by adenosylcobyric acid synthase: cobQ (PA1277).
3. Adenosyl cobyrinate hexaamide => Adenosyl cobinamide. ATP + Adenosyl cobyrinate hexaamide + (R)-1-Aminopropan-2-ol <=> ADP + Orthophosphate + Adenosyl cobinamide (R07302, EC 6.3.1.10). Catalysed by cobalamin biosynthesis protein CobC: cobC (PA1276); adenosylcobinamide-phosphate synthase: cobD (PA1275).
4. Adenosyl cobinamide => Adenosyl cobinamide phosphate. Adenosyl cobinamide + ATP <=> Adenosyl cobinamide phosphate + ADP (R05221, EC 2.7.1.156). Catalysed by adenosylcobinamide kinase / adenosylcobinamide-phosphate guanylyltransferase: cobP (PA1278). Alternatively: Adenosyl cobinamide + GTP <=> Adenosyl cobinamide phosphate + GDP (R06558, EC 2.7.1.156). Catalysed by adenosylcobinamide kinase / adenosylcobinamide-phosphate guanylyltransferase: cobP.
  Alternative to steps 3-4: Adenosyl cobyrinate hexaamide => Adenosyl cobinamide phosphate. Adenosyl cobyrinate hexaamide + D-1-Aminopropan-2-ol O-phosphate + ATP <=> Adenosyl cobinamide phosphate + ADP + Orthophosphate (R06529, EC 6.3.1.10). Catalysed by cobalamin biosynthesis protein CobC: cobC; adenosylcobinamide-phosphate synthase: cobD.
5. Adenosyl cobinamide phosphate => Adenosine-GDP-cobinamide. Adenosyl cobinamide phosphate + GTP <=> Adenosine-GDP-cobinamide + Diphosphate (R05222, EC 2.7.7.62). Catalysed by adenosylcobinamide kinase / adenosylcobinamide-phosphate guanylyltransferase: cobP.
6. New starting compound: Dimethylbenzimidazole => N1-(5-Phospho-alpha-D-ribosyl)-5,6-dimethylbenzimidazole. Nicotinate D-ribonucleotide + Dimethylbenzimidazole <=> Nicotinate + N1-(5-Phospho-alpha-D-ribosyl)-5,6-dimethylbenzimidazole + H+ (R04148, EC 2.4.2.21). Catalysed by nicotinate-nucleotide--dimethylbenzimidazole phosphoribosyltransferase: cobU (PA1279).
7. N1-(5-Phospho-alpha-D-ribosyl)-5,6-dimethylbenzimidazole => alpha-Ribazole. N1-(5-Phospho-alpha-D-ribosyl)-5,6-dimethylbenzimidazole + H2O <=> alpha-Ribazole + Orthophosphate (R04594, EC 3.1.3.73). Catalysed by alpha-ribazole phosphatase: PA1280.
8. Adenosine-GDP-cobinamide + alpha-Ribazole => Cobamide coenzyme. Cobamide coenzyme + GMP <=> Adenosine-GDP-cobinamide + alpha-Ribazole (R05223, EC 2.7.8.26). Catalysed by adenosylcobinamide-GDP ribazoletransferase: cobV (PA1281).

## Siroheme biosynthesis, glutamyl-tRNA => siroheme (module M00846, complete in this genome)
1. L-Glutamyl-tRNA(Glu) => (S)-4-Amino-5-oxopentanoate. Reaction R04109 (hemA), as in step 2 of module M00121.
2. (S)-4-Amino-5-oxopentanoate => 5-Aminolevulinate. Reaction R02272 (hemL, PA4088, PA5523), as in step 3 of module M00121.
3. 5-Aminolevulinate => Porphobilinogen. Reaction R00036 (hemB), as in step 4 of module M00121.
4. Porphobilinogen => Hydroxymethylbilane. Reaction R00084 (hemC), as in step 5 of module M00121.
5. Hydroxymethylbilane => Uroporphyrinogen III. Reaction R03165 (hemD), as in step 6 of module M00121.
6. Uroporphyrinogen III => Precorrin 2. 2 S-Adenosyl-L-methionine + Uroporphyrinogen III <=> 2 S-Adenosyl-L-homocysteine + Precorrin 2 (R03194, EC 2.1.1.107). Catalysed by uroporphyrin-III C-methyltransferase / precorrin-2 dehydrogenase / sirohydrochlorin ferrochelatase: cysG (PA2611); uroporphyrin-III C-methyltransferase: cobA (PA1778), PA0510; uroporphyrin-III C-methyltransferase: PA5258.
7. Precorrin 2 => Sirohydrochlorin. Precorrin 2 + NAD+ <=> Sirohydrochlorin + NADH + H+ (R03947, EC 1.3.1.76). Catalysed by uroporphyrin-III C-methyltransferase / precorrin-2 dehydrogenase / sirohydrochlorin ferrochelatase: cysG.
8. Sirohydrochlorin => Siroheme. Siroheme + 2 H+ <=> Fe2+ + Sirohydrochlorin (R02864, EC 4.99.1.4). Catalysed by uroporphyrin-III C-methyltransferase / precorrin-2 dehydrogenase / sirohydrochlorin ferrochelatase: cysG.

## Cobalamin biosynthesis, anaerobic, uroporphyrinogen III => sirohydrochlorin => cobyrinate a,c-diamide (module M00924, partly present)
1. Uroporphyrinogen III => Precorrin 2. Reaction R03194 (cysG, cobA, PA0510, PA5258), as in step 6 of module M00846.
2. Precorrin 2 => Sirohydrochlorin. Reaction R03947 (cysG), as in step 7 of module M00846.
3. Sirohydrochlorin => Cobalt-sirohydrochlorin. Reaction R05807. No gene is listed for this step.
4. Cobalt-sirohydrochlorin => Cobalt-factor III. Cobalt-sirohydrochlorin + S-Adenosyl-L-methionine <=> Cobalt-factor III + S-Adenosyl-L-homocysteine (R05808, EC 2.1.1.151). Catalysed by precorrin-2/cobalt-factor-2 C20-methyltransferase: cobI (PA2904).
5. Cobalt-factor III => Cobalt-precorrin 4. S-Adenosyl-L-methionine + Cobalt-factor III + Reduced acceptor <=> S-Adenosyl-L-homocysteine + Cobalt-precorrin 4 + Acceptor (R11580, EC 2.1.1.272). Catalysed by cobalt-precorrin 5A hydrolase / cobalt-factor III methyltransferase / precorrin-3B C17-methyltransferase: cobJ (PA2903).
6. Cobalt-precorrin 4 => Cobalt-precorrin 5A. Cobalt-precorrin 4 + S-Adenosyl-L-methionine <=> Cobalt-precorrin 5A + S-Adenosyl-L-homocysteine (R05810, EC 2.1.1.271). Catalysed by precorrin-4/cobalt-precorrin-4 C11-methyltransferase: cobM (PA2948).
7. Cobalt-precorrin 5A => Cobalt-precorrin 5B. Cobalt-precorrin 5A + H2O <=> Cobalt-precorrin 5B + Acetaldehyde (R07772, EC 3.7.1.12). Catalysed by cobalt-precorrin 5A hydrolase: PA2947; cobalt-precorrin 5A hydrolase / cobalt-factor III methyltransferase / precorrin-3B C17-methyltransferase: cobJ.
8. Cobalt-precorrin 5B => Cobalt-precorrin 6. Cobalt-precorrin 5B + S-Adenosyl-L-methionine <=> Cobalt-precorrin 6 + S-Adenosyl-L-homocysteine (R07773, EC 2.1.1.195). Catalysed by cobalt-precorrin-5B (C1)-methyltransferase: cbiD (PA2908).
9. Cobalt-precorrin 6 => Cobalt-dihydro-precorrin 6. Cobalt-precorrin 6 + NADH + H+ <=> Cobalt-dihydro-precorrin 6 + NAD+ (R05812, EC 1.3.1.106). Catalysed by precorrin-6A/cobalt-precorrin-6A reductase: PA2909.
10. Cobalt-dihydro-precorrin 6 => Cobalt-precorrin 7. Cobalt-dihydro-precorrin 6 + S-Adenosyl-L-methionine <=> Cobalt-precorrin 7 + S-Adenosyl-L-homocysteine + CO2 (R07774, EC 2.1.1.196). Catalysed by precorrin-6B C5,15-methyltransferase / cobalt-precorrin-6B C5,C15-methyltransferase: cobL (PA2907).
11. Cobalt-precorrin 7 => Cobalt-precorrin 8. Cobalt-precorrin 7 + S-Adenosyl-L-methionine <=> Cobalt-precorrin 8 + S-Adenosyl-L-homocysteine (R07775, EC 2.1.1.289). Catalysed by precorrin-6B C5,15-methyltransferase / cobalt-precorrin-6B C5,C15-methyltransferase: cobL.
12. Cobalt-precorrin 8 <=> Cobyrinate (R05814, EC 5.4.99.60). Catalysed by precorrin-8X/cobalt-precorrin-8 methylmutase: cobH (PA2905).
13. Cobyrinate => Cob(II)yrinate a,c diamide. Cobyrinate + 2 L-Glutamine + 2 ATP + 2 H2O <=> Cob(II)yrinate a,c diamide + 2 L-Glutamate + 2 ADP + 2 Orthophosphate (R05815, EC 6.3.5.11). Catalysed by cobyrinic acid a,c-diamide synthase: cobB (PA1273).

## Cobalamin biosynthesis, aerobic, uroporphyrinogen III => precorrin 2 => cobyrinate a,c-diamide (module M00925, partly present)
1. Uroporphyrinogen III => Precorrin 2. Reaction R03194 (cysG, cobA, PA0510, PA5258), as in step 6 of module M00846.
2. Precorrin 2 => Precorrin 3A. S-Adenosyl-L-methionine + Precorrin 2 <=> S-Adenosyl-L-homocysteine + Precorrin 3A + H+ (R03948, EC 2.1.1.130). Catalysed by precorrin-2/cobalt-factor-2 C20-methyltransferase: cobI.
3. Precorrin 3A => Precorrin 3B. Precorrin 3A + Oxygen + NADH + H+ <=> Precorrin 3B + NAD+ + H2O (R05217, EC 1.14.13.83). Catalysed by precorrin-3B synthase: PA2906.
4. Precorrin 3B => Precorrin 4. S-Adenosyl-L-methionine + Precorrin 3B <=> S-Adenosyl-L-homocysteine + Precorrin 4 (R05180, EC 2.1.1.131). Catalysed by cobalt-precorrin 5A hydrolase / cobalt-factor III methyltransferase / precorrin-3B C17-methyltransferase: cobJ.
5. Precorrin 4 => Precorrin 5. S-Adenosyl-L-methionine + Precorrin 4 <=> S-Adenosyl-L-homocysteine + Precorrin 5 (R05181, EC 2.1.1.133). Catalysed by precorrin-4/cobalt-precorrin-4 C11-methyltransferase: cobM.
6. Precorrin 5 => Precorrin 6X. Reaction R05219. No gene is listed for this step.
7. Precorrin 6X => Precorrin 6Y. Precorrin 6Y + NADP+ <=> Precorrin 6X + NADPH + H+ (R05150, EC 1.3.1.54). Catalysed by precorrin-6A/cobalt-precorrin-6A reductase: PA2909.
8. Precorrin 6Y => Precorrin 8X. 2 S-Adenosyl-L-methionine + Precorrin 6Y <=> 2 S-Adenosyl-L-homocysteine + Precorrin 8X + CO2 (R05149, EC 2.1.1.132). Catalysed by precorrin-6B C5,15-methyltransferase / cobalt-precorrin-6B C5,C15-methyltransferase: cobL.
9. Precorrin 8X <=> Hydrogenobyrinate (R05177, EC 5.4.99.61). Catalysed by precorrin-8X/cobalt-precorrin-8 methylmutase: cobH.
10. Hydrogenobyrinate => Hydrogenobyrinate a,c diamide. Hydrogenobyrinate + 2 L-Glutamine + 2 ATP + 2 H2O <=> Hydrogenobyrinate a,c diamide + 2 Orthophosphate + 2 L-Glutamate + 2 ADP (R05224, EC 6.3.5.9). Catalysed by cobyrinic acid a,c-diamide synthase: cobB.
11. Hydrogenobyrinate a,c diamide => Cob(II)yrinate a,c diamide. Hydrogenobyrinate a,c diamide + Cobalt ion + ATP + H2O <=> Cob(II)yrinate a,c diamide + Orthophosphate + ADP + H+ (R05227, EC 6.6.1.2). Catalysed by cobaltochelatase CobN: PA1923, cobN (PA2944).

## Further reactions
  Coproporphyrin III => Fe-coproporphyrin III. Fe-coproporphyrin III + 2 H+ <=> Coproporphyrin III + Fe2+ (R11329, EC 4.99.1.9). Catalysed by protoporphyrin/coproporphyrin ferrochelatase: hemH.
  Siroheme => 12,18-Didecarboxysiroheme. Siroheme <=> 12,18-Didecarboxysiroheme + 2 CO2 (R12000, EC 4.1.1.111). Catalysed by siroheme decarboxylase: PA0515, PA0513, nirL (PA0514), PA0512.
  Cob(I)yrinate a,c diamide => Adenosyl cobyrinate a,c diamide. Cob(I)yrinate a,c diamide + ATP <=> Adenosyl cobyrinate a,c diamide + Triphosphate (R05220, EC 2.5.1.17). Catalysed by cob(I)alamin adenosyltransferase: PA4399; cob(I)alamin adenosyltransferase: cobO.
  Uroporphyrinogen I => Coproporphyrinogen I. Uroporphyrinogen I <=> Coproporphyrinogen I + 4 CO2 (R04972, EC 4.1.1.37). Catalysed by uroporphyrinogen decarboxylase: hemE.
  Protoporphyrin => Magnesium protoporphyrin. ATP + Protoporphyrin + Magnesium cation + H2O <=> ADP + Orthophosphate + Magnesium protoporphyrin + 2 H+ (R03877, EC 6.6.1.1). Catalysed by magnesium chelatase subunit I: PA2942.
  Fe2+ => Fe3+. Oxygen + 4 Fe2+ + 4 H+ <=> 4 Fe3+ + 2 H2O (R00078, EC 1.16.3.1). Catalysed by bacterioferritin: PA4880, bfrB (PA3531), bfrA (PA4235).
  Heme => Heme O. Heme + H2O + trans,trans-Farnesyl diphosphate <=> Heme O + Diphosphate (R07411, EC 2.5.1.141). Catalysed by heme o synthase: PA0113, cyoE (PA1321).
  Heme O => Heme A. Heme O + H2O + 2 Acceptor <=> Heme A + 2 Reduced acceptor (R07412, EC 1.17.99.9). Catalysed by heme a synthase: PA0112.
  Heme => Biliverdin-IX-delta + Fe2+. Heme + 3 Reduced acceptor + 3 Oxygen <=> Biliverdin-IX-delta + CO + Fe2+ + 3 Acceptor + 3 H2O (R11816, EC 1.14.99.58). Catalysed by heme oxygenase (biliverdin-IX-beta and delta-forming): hemO (PA0672); heme oxygenase (biliverdin-IX-beta and delta-forming): PA4388.
  Heme => Biliverdin-IX-beta + Fe2+. Heme + 3 Reduced acceptor + 3 Oxygen <=> Biliverdin-IX-beta + CO + Fe2+ + 3 Acceptor + 3 H2O (R11817, EC 1.14.99.58). Catalysed by heme oxygenase (biliverdin-IX-beta and delta-forming): hemO; heme oxygenase (biliverdin-IX-beta and delta-forming): PA4388.
  Dihydro-heme d1 => Heme d1. Dihydro-heme d1 + Acceptor <=> Heme d1 + Reduced acceptor (R12698). Catalysed by dihydro-heme d1 dehydrogenase: nirN (PA0509).
  Cob(I)alamin => Cobamide coenzyme. ATP + Cob(I)alamin <=> Triphosphate + Cobamide coenzyme (R01492, EC 2.5.1.17). Catalysed by cob(I)alamin adenosyltransferase: PA4399; cob(I)alamin adenosyltransferase: cobO.
  Cobinamide => Adenosyl cobinamide. ATP + Cobinamide <=> Triphosphate + Adenosyl cobinamide (R07268, EC 2.5.1.17). Catalysed by cob(I)alamin adenosyltransferase: PA4399; cob(I)alamin adenosyltransferase: cobO.

## Compounds on the reference map, across all species
L-Glutamate; Heme; Glycine; L-Threonine; Cobamide coenzyme; 5-Aminolevulinate; Bilirubin; Biliverdin; Cytochrome c; Cob(II)alamin; Siroheme; Cob(I)alamin; Porphobilinogen; Aquacob(III)alamin; Hydroxymethylbilane; Uroporphyrinogen III; Protoporphyrinogen IX; Hemoglobin; Chlorophyllide; Protoporphyrin; Precorrin 2; Uroporphyrin III; 4,5-Dioxopentanoate; Cyanocobalamin; Protochlorophyllide; L-Glutamyl-tRNA(Glu); Transferrin[Fe(II)]2; Dimethylbenzimidazole; Transferrin[Fe(III)]2; (R)-1-Aminopropan-2-ol; Coproporphyrinogen III; Aminoimidazole ribotide; Magnesium protoporphyrin; (S)-4-Amino-5-oxopentanoate; D-1-Aminopropan-2-ol O-phosphate; Magnesium protoporphyrin monomethyl ester; N1-(5-Phospho-alpha-D-ribosyl)-5,6-dimethylbenzimidazole; Chlorophyll a; Chlorophyll b; Uroporphyrinogen I; Uroporphyrin I; Coproporphyrinogen I; Coproporphyrin I; Coproporphyrin III; Precorrin 3A; Cobyrinate; Cobinamide; alpha-Ribazole; Coenzyme F430; Sirohydrochlorin; Apoferritin; Apotransferrin; Oxyhemoglobin; Myoglobin; Cytochrome a; Catalase; Peroxidase; (3Z)-Phycocyanobilin; Bilirubin beta-diglucuronide; L-Urobilinogen; I-Urobilinogen; D-Urobilinogen; L-Urobilin; Urobilin; D-Urobilin; Pheophytin a; Bacteriopheophytin; (3Z)-Phycoerythrobilin; (3Z)-Phytochromobilin; Precorrin 6Y; Precorrin 6X; Hydrogenobyrinate; Precorrin 3B; Precorrin 4; Precorrin 8X; Precorrin 5; Hydrogenobyrinate a,c diamide; Cob(II)yrinate a,c diamide; Cob(I)yrinate a,c diamide; Adenosyl cobyrinate a,c diamide; Adenosyl cobyrinate hexaamide; Adenosyl cobinamide; Adenosyl cobinamide phosphate; Adenosine-GDP-cobinamide; Bacteriochlorophyll a; Bacteriochlorophyll b; Cobalt-sirohydrochlorin; Cobalt-precorrin 4; Cobalt-precorrin 6; Cobalt-dihydro-precorrin 6; Cobalt-precorrin 8; 15,16-Dihydrobiliverdin; 13(1)-Hydroxy-magnesium-protoporphyrin IX 13-monomethyl ester; 13(1)-Oxo-magnesium-protoporphyrin IX 13-monomethyl ester; Divinylprotochlorophyllide; Divinyl chlorophyllide a; Divinylchlorophyll a; Zn-Bacteriochlorophyll a; L-Threonine O-3-phosphate; Fe2+; Fe3+; Heme A; Heme O; Cobalt-precorrin 5A; Cobalt-precorrin 5B; Cobalt-precorrin 7; 7(1)-Hydroxychlorophyllide a; Chlorophyllide b; Cobalt-factor III; Pheophorbide a; Red chlorophyll catabolite; Pyropheophorbide a; Primary fluorescent chlorophyll catabolite; 7(1)-Hydroxychlorophyll a; 3-Vinylbacteriochlorophyllide a; 3-Hydroxyethylbacteriochlorophyllide a; 3-Hydroxyethylchlorophyllide a; Bacteriochlorophyllide a; Bacteriochlorophyllide b; 8-Ethyl-12-methyl-3-vinylbacteriochlorophyllide d; Bacteriochlorophyllide d; Bacteriochlorophyllide c; Bacteriochlorophyll d; Bacteriochlorophyll c; Ferritin; 5-Oxo-delta-bilirubin; Geranylgeranyl bacteriochlorophyllide a; Fe-coproporphyrin III; 8,12-Diethyl-3-vinylbacteriochlorophyllide d; 12-Ethyl-8-propyl-3-vinylbacteriochlorophyllide d; 12-Ethyl-8-isobutyl-3-vinylbacteriochlorophyllide d; 8-Ethyl-12-methylbacteriochlorophyllide d; 8,12-Diethylbacteriochlorophyllide d; 12-Ethyl-8-propylbacteriochlorophyllide d; 12-Ethyl-8-isobutylbacteriochlorophyllide d; Geranylgeranyl bacteriochlorophyllide b; Nickel-sirohydrochlorin; Nickel-sirohydrochlorin a,c-diamide; 15,17(3)-Seco-F430-17(3)-acid; Bacteriochlorophyllide e; Biliverdin-IX-delta; Biliverdin-IX-beta; 5-Hydroxybenzimidazole; 12,18-Didecarboxysiroheme; Dihydro-heme d1; Heme d1; 5-Methoxybenzimidazole; 5-Methoxy-6-methylbenzimidazole

## Modules complete in this genome
  Heme biosynthesis, plants and bacteria, glutamate => heme (M00121)
  Cobalamin biosynthesis, cobyrinate a,c-diamide => cobalamin (M00122)
  Siroheme biosynthesis, glutamyl-tRNA => siroheme (M00846)

## Related pathways
  Purine metabolism; Alanine, aspartate and glutamate metabolism; Glycine, serine and threonine metabolism; Riboflavin metabolism

## References
  Woodcock SC et al. Effect of mutations in the transmethylase and dehydrogenase/chelatase domains of sirohaem synthase (CysG) on sirohaem and cobalamin biosynthesis. Biochem J 330:121-9 (1998) PMID:9461500
  Johansson P and Hederstedt L. Organization of genes for tetrapyrrole biosynthesis in gram--positive bacteria. Microbiology 145 ( Pt 3):529-38 (1999) doi:10.1099/13500872-145-3-529
  Maggio-Hall LA and Escalante-Semerena JC. In vitro synthesis of the nucleotide loop of cobalamin by Salmonella typhimurium enzymes. Proc Natl Acad Sci USA 96:11798-803 (1999) doi:10.1073/pnas.96.21.11798
  Roper JM et al. The enigma of cobalamin (Vitamin B12) biosynthesis in Porphyromonas gingivalis. Identification and characterization of a functional corrin pathway. J Biol Chem 275:40316-23 (2000) doi:10.1074/jbc.M007146200
  Scott AI and Roessner CA. Biosynthesis of cobalamin (vitamin B(12)). Biochem Soc Trans 30:613-20 (2002) doi:10.1042/bst0300613
  Warren MJ et al. The biosynthesis of adenosylcobalamin (vitamin B12). Nat Prod Rep 19:390-412 (2002) doi:10.1039/b108967f
  Roessner CA et al. Isolation and characterization of 14 additional genes specifying the anaerobic biosynthesis of cobalamin (vitamin B12) in Propionibacterium freudenreichii (P. shermanii). Microbiology 148:1845-53 (2002) doi:10.1099/00221287-148-6-1845
  Frankenberg N et al. Functional genomic analysis of the HY2 family of ferredoxin-dependent bilin reductases from oxygenic photosynthetic organisms. Plant Cell 13:965-78 (2001) doi:10.1105/tpc.13.4.965
  Chew AG and Bryant DA. Chlorophyll biosynthesis in bacteria: the origins of structural and functional diversity. Annu Rev Microbiol 61:113-29 (2007) doi:10.1146/annurev.micro.61.080706.093242
  Frigaard NU et al. Chlorobium tepidum: insights into the structure, physiology, and metabolism of a green sulfur bacterium derived from the complete genome sequence. Photosynth Res 78:93-117 (2003) doi:10.1023/B:PRES.0000004310.96189.b4
  Deery E et al. An enzyme-trap approach allows isolation of intermediates in cobalamin biosynthesis. Nat Chem Biol 8:933-40 (2012) doi:10.1038/nchembio.1086
  Moore SJ et al. Elucidation of the anaerobic pathway for the corrin component of cobalamin (vitamin B12). Proc Natl Acad Sci U S A 110:14906-11 (2013) doi:10.1073/pnas.1308098110
